Cardiolipin Biosynthesis CL(10:0/10:0/19:0/24:0) (SMP0175535, PW177227)

Organism: Homo sapiens
Category: Metabolite Pathway / Metabolic

Summary
Cardiolipin (CL) is an important component of the inner mitochondrial membrane where it constitutes about 20% of the total lipid composition. It is essential for the optimal function of numerous enzymes that are involved in mitochondrial energy metabolism (Wikipedia). Cardiolipin biosynthesis occurs mainly in the mitochondria, but there also exists an alternative synthesis route for CDP-diacylglycerol that takes place in the endoplasmic reticulum. This second route may supplement this pathway. All membrane-localized enzymes are coloured dark green in the image. First, dihydroxyacetone phosphate (or glycerone phosphate) from glycolysis is used by the cytosolic enzyme glycerol-3-phosphate dehydrogenase [NAD(+)] to synthesize sn-glycerol 3-phosphate. Second, the mitochondrial outer membrane enzyme glycerol-3-phosphate acyltransferase esterifies an acyl-group to the sn-1 position of sn-glycerol 3-phosphate to form 1-acyl-sn-glycerol 3-phosphate (lysophosphatidic acid or LPA). Third, the enzyme 1-acyl-sn-glycerol-3-phosphate acyltransferase converts LPA into phosphatidic acid (PA or 1,2-diacyl-sn-glycerol 3-phosphate) by esterifying an acyl-group to the sn-2 position of the glycerol backbone. PA is then transferred to the inner mitochondrial membrane to continue cardiolipin synthesis. Fourth, magnesium-dependent phosphatidate cytidylyltransferase catalyzes the conversion of PA into CDP-diacylglycerol. Fifth, CDP-diacylglycerol--glycerol-3-phosphate 3-phosphatidyltransferase synthesizes phosphatidylglycerophosphate (PGP). Sixth, phosphatidylglycerophosphatase and protein-tyrosine phosphatase dephosphorylates PGP to form phosphatidylglycerol (PG). Last, cardiolipin synthase catalyzes the synthesis of cardiolipin by transferring a phosphatidyl group from a second CDP-diacylglycerol to PG. It requires a divalent metal cation cofactor.

References
PMID 16678169, PMID 21173190, PMID 22409430, PMID 16460752, PMID 24549054, PMID 7772607, PMID 14702039, PMID 17974005